Thiobacillus denitrificans ATCC 25259 SEED model (ModelSEED/ProjectNotebooks): Formaldehyde assimilation: Ribulose monophosphate pathway
Organism: Thiobacillus denitrificans ATCC 25259
6 reactions and 7 genes.

1. beta-D-Glucose 6-phosphate ketol-isomerase, EC 5.3.1.9
   beta-D-Glucose 6-phosphate <=> D-fructose-6-phosphate  (cytosol)
   Genes: (peg.2219) or (peg.601)

2. D-Glucose-6-phosphate ketol-isomerase, EC 5.3.1.9
   D-glucose-6-phosphate <=> D-fructose-6-phosphate  (cytosol)
   Genes: (peg.2219) or (peg.601)

3. L-Glutamine:D-fructose-6-phosphate aminotransferase (hexose, EC 2.6.1.16
   L-Glutamine + D-fructose-6-phosphate <=> L-Glutamate + D-Glucosamine phosphate  (cytosol)
   Genes: peg.2811

4. D-Glucose-6-phosphate:NADP+ 1-oxoreductase, EC 1.1.1.49
   NADP + D-glucose-6-phosphate <=> NADPH + H+ + 6-phospho-D-glucono-1-5-lactone  (cytosol)
   Genes: peg.2318

5. 6-Phospho-D-gluconate:NADP+ 2-oxidoreductase (decarboxylating), EC 1.1.1.44
   NADP + 6-Phospho-D-gluconate => NADPH + CO2 + D-Ribulose5-phosphate  (cytosol)
   Genes: peg.2319

6. D-Fructose-1,6-bisphosphate D-glyceraldehyde-3-phosphate-lyase, EC 4.1.2.13
   D-fructose-1,6-bisphosphate <=> Glycerone-phosphate + Glyceraldehyde3-phosphate  (cytosol)
   Genes: (peg.1513) or (peg.73)